One subsystem of miBC2022_Adlercreutzia_aquisgranensis_DSM108611-draft (thh32/MiMiC2), a genome-scale metabolic model of an organism or community that the file does not name: 3 reactions and 6 genes.

reaction | equation | compartment | EC | gene rule | PMID
L-Glutamine amidohydrolase | H2O + L-Glutamine -> L-Glutamate + NH3 | cytosol | 6.3.5.5, 2.7.2.9 | (NODE_10_length_132925_cov_366.674018_63956_67171 and NODE_10_length_132925_cov_366.674018_62672_63877) or NODE_2_length_231501_cov_405.541759_212939_214654 | -
L-Glutamate:NAD+ oxidoreductase (deaminating) | H2O + NAD + L-Glutamate <-> H+ + NADH + 2-Oxoglutarate + NH3 | cytosol | 1.4.1.4 | (NODE_2_length_231501_cov_405.541759_113279_114826 or NODE_7_length_156666_cov_373.657805_94286_95944) and NODE_4_length_210001_cov_364.168847_144022_142703 | -
L-Glutamate:NADP+ oxidoreductase (deaminating) | H2O + L-Glutamate + NADP <-> H+ + 2-Oxoglutarate + NADPH + NH3 | cytosol | 1.4.1.4 | (NODE_2_length_231501_cov_405.541759_113279_114826 or NODE_7_length_156666_cov_373.657805_94286_95944) and NODE_4_length_210001_cov_364.168847_144022_142703 | -

Genes: NODE_2_length_231501_cov_405.541759_113279_114826, NODE_7_length_156666_cov_373.657805_94286_95944, NODE_4_length_210001_cov_364.168847_144022_142703, NODE_10_length_132925_cov_366.674018_63956_67171, NODE_10_length_132925_cov_366.674018_62672_63877, NODE_2_length_231501_cov_405.541759_212939_214654

Subsystem: L-glutamate biosynthesis I